# Methane metabolism - Desulfuromonas sp. AOP6
KEGG pathway dep00680
Organism: Desulfuromonas sp. AOP6 (Prokaryotes > Bacteria > Thermodesulfobacteriota > Desulfuromonas)
Derived from the reference map by orthology, which does not show that the pathway is active here.
Class: Metabolism > Energy metabolism

Formaldehyde assimilation, serine pathway (module M00346, partly present):
1. Glycine => L-Serine. 5,10-Methylenetetrahydrofolate + Glycine + H2O <=> Tetrahydrofolate + L-Serine (R00945, EC 2.1.2.1). Catalysed by glycine hydroxymethyltransferase: glyA (AOP6_1598).
2. L-Serine => Hydroxypyruvate. Reaction R00588. No gene is listed for this step.
3. Hydroxypyruvate => D-Glycerate. D-Glycerate + NAD+ <=> Hydroxypyruvate + NADH + H+ (R01388, EC 1.1.1.29). Catalysed by glycerate dehydrogenase: AOP6_0685.
4. D-Glycerate => 2-Phospho-D-glycerate. D-Glycerate + ATP <=> 2-Phospho-D-glycerate + ADP (R08572, EC 2.7.1.165). Catalysed by glycerate 2-kinase: AOP6_2422.
5. 2-Phospho-D-glycerate <=> Phosphoenolpyruvate. 2-Phospho-D-glycerate <=> Phosphoenolpyruvate + H2O (R00658, EC 4.2.1.11). Catalysed by enolase 1/2/3: eno (AOP6_1923).
6. Phosphoenolpyruvate => Oxaloacetate. Reaction R00345. No gene is listed for this step.
7. Oxaloacetate => (S)-Malate. (S)-Malate + NAD+ <=> Oxaloacetate + NADH + H+ (R00342, EC 1.1.1.37). Catalysed by malate dehydrogenase: mdh (AOP6_2046).
8. (S)-Malate => L-Malyl-CoA. Reaction R01256. No gene is listed for this step.
9. L-Malyl-CoA => Glyoxylate. Reaction R00473. No gene is listed for this step.
10. Glyoxylate => Glycine. Reaction R00588. No gene is listed for this step.

Serine biosynthesis, glycerate-3P => serine (module M00020, partly present):
1. 3-Phospho-D-glycerate => 3-Phosphonooxypyruvate. 3-Phospho-D-glycerate + NAD+ <=> 3-Phosphonooxypyruvate + NADH + H+ (R01513, EC 1.1.1.95). Catalysed by D-3-phosphoglycerate dehydrogenase / 2-oxoglutarate reductase: serA_1 (AOP6_2693), serA_2 (AOP6_2914).
2. 3-Phosphonooxypyruvate => O-Phospho-L-serine. Reaction R04173. No gene is listed for this step.
3. O-Phospho-L-serine => L-Serine. O-Phospho-L-serine + H2O <=> L-Serine + Orthophosphate (R00582, EC 3.1.3.3). Catalysed by phosphoserine phosphatase: AOP6_2369.

Formaldehyde assimilation, xylulose monophosphate pathway (module M00344, partly present):
1. Formaldehyde => Glycerone. Reaction R01440. No gene is listed for this step.
2. Glycerone => Glycerone phosphate. Reaction R01011. No gene is listed for this step.
3. Glycerone phosphate <=> D-Fructose 1,6-bisphosphate. D-Fructose 1,6-bisphosphate <=> Glycerone phosphate + D-Glyceraldehyde 3-phosphate (R01068, EC 4.1.2.13). Catalysed by fructose-bisphosphate aldolase, class II: fbaA (AOP6_2353).
4. D-Fructose 1,6-bisphosphate => D-Fructose 6-phosphate. D-Fructose 1,6-bisphosphate + H2O <=> D-Fructose 6-phosphate + Orthophosphate (R00762, EC 3.1.3.11). Catalysed by fructose-1,6-bisphosphatase I: fbp (AOP6_2053).

Further reactions:
  Acetate <=> Acetyl phosphate. ATP + Acetate <=> ADP + Acetyl phosphate (R00315, EC 2.7.2.1). Catalysed by acetate kinase: ackA_1 (AOP6_0756), ackA_2 (AOP6_2423).
  Acetyl phosphate <=> Acetyl-CoA. Acetyl-CoA + Orthophosphate <=> CoA + Acetyl phosphate (R00230, EC 2.3.1.8). Catalysed by phosphate acetyltransferase: pta (AOP6_0755).
  (2R)-3-Sulfolactate => 3-Sulfopyruvate. (2R)-3-Sulfolactate + NAD+ <=> 3-Sulfopyruvate + NADH + H+ (R07136, EC 1.1.1.37). Catalysed by malate dehydrogenase: mdh.
  D-Fructose 6-phosphate => D-Fructose 1,6-bisphosphate. ATP + D-Fructose 6-phosphate <=> ADP + D-Fructose 1,6-bisphosphate (R00756, EC 2.7.1.11). Catalysed by 6-phosphofructokinase 1: pfkA (AOP6_1218); ATP-dependent phosphofructokinase / diphosphate-dependent phosphofructokinase: pfk-1 (AOP6_1243).
  L-Serine => 5,10-Methylenetetrahydromethanopterin. L-Serine + 5,6,7,8-Tetrahydromethanopterin <=> 5,10-Methylenetetrahydromethanopterin + Glycine + H2O (R09099, EC 2.1.2.1). Catalysed by glycine hydroxymethyltransferase: glyA.
  2-Phospho-D-glycerate <=> 3-Phospho-D-glycerate (R01518, EC 5.4.2.12). Catalysed by 2,3-bisphosphoglycerate-independent phosphoglycerate mutase: gpmI (AOP6_2776); 2,3-bisphosphoglycerate-independent phosphoglycerate mutase: apgM (AOP6_1251).
  CO2 => Formate. Formate + NADP+ <=> CO2 + NADPH + H+ (R00134, EC 1.17.1.10). Catalysed by formate dehydrogenase (NADP+) alpha subunit: sfrA (AOP6_2711); formate dehydrogenase (NADP+) beta subunit: sfrB (AOP6_2712).
  Formate => CO2. Formate + NAD+ <=> H+ + CO2 + NADH (R00519, EC 1.17.1.9). Catalysed by formate dehydrogenase major subunit: fdnG (AOP6_1117); formate dehydrogenase iron-sulfur subunit: fdnH (AOP6_1118).
  Pyruvate => Phosphoenolpyruvate. ATP + Pyruvate + H2O <=> AMP + Phosphoenolpyruvate + Orthophosphate (R00199, EC 2.7.9.2). Catalysed by pyruvate, water dikinase: ppsA (AOP6_2638).
